ecoli (jotech/gapseq): (aminomethyl)phosphonate degradation
Organism: an organism or community that the file does not name
7 reactions and 6 genes.

1. diphosphate phosphohydrolase (rxn00001_c0), EC 3.6.1.1
   H2O + PPi -> 2 Phosphate + H+  (cytosol)
   Genes: NP_414917.2 or NP_418647.1

2. Triphosphate phosphohydrolase (rxn00106_c0), EC 3.6.1.1
   H2O + Triphosphate -> PPi + Phosphate + H+  (cytosol)
   Genes: NP_414917.2 or NP_418647.1

3. ATP:ribose-1,5-bisphosphate phosphotransferase (rxn04651_c0), EC 2.7.4.23
   ATP + Ribose 1,5-bisphosphate <-> H+ + ADP + PRPP  (cytosol)
   Genes: NP_418518.1

4. AMP:diphosphate phospho-D-ribosyltransferase (rxn00139_c0), EC 2.4.2.7
   Adenine + PRPP -> PPi + H+ + AMP  (cytosol)
   Genes: NP_414667.4 or NP_414773.1 or NP_415002.1

5. GMP:diphosphate 5-phospho-alpha-D-ribosyltransferase (rxn00915_c0), EC 2.4.2.7
   PRPP + Guanine -> PPi + H+ + GMP  (cytosol)
   Genes: NP_414667.4 or NP_414773.1 or NP_415002.1

6. 1-(5'-Phosphoribosyl)-5-amino-4-imidazolecarboxamide:pyrophosphate phosphoribosyltransferase (rxn03039_c0), EC 2.4.2.7
   PRPP + 5-Amino-4-imidazolecarboxyamide -> PPi + H+ + AICAR  (cytosol)
   Genes: NP_415002.1

7. adenine phosphoribosyltransferase (rxn12778_c0), EC 2.4.2.7
   PPi + H+ + AICAR <-> PRPP + C04051  (cytosol)
   Genes: NP_415002.1